Pathway: One carbon pool by folate - Streptococcus suis 98HAH33 (serotype 2)
KEGG pathway ssv00670
Organism: Streptococcus suis 98HAH33 (serotype 2) (Prokaryotes > Bacteria > Bacilli > Streptococcus)
Derived from the reference map by orthology, which does not show that the pathway is active here.
Only part of this genome's gene assignments is listed here.
Class: Metabolism > Metabolism of cofactors and vitamins

## C1-unit interconversion, prokaryotes (module M00140, complete in this genome)
Step 1: Tetrahydrofolate <=> 5,10-Methylenetetrahydrofolate. 5,10-Methylenetetrahydrofolate + Glycine + H2O <=> Tetrahydrofolate + L-Serine (R00945, EC 2.1.2.1). Catalysed by glycine hydroxymethyltransferase: SSU98_0850.
Step 2: 5,10-Methylenetetrahydrofolate <=> 5,10-Methenyltetrahydrofolate. 5,10-Methylenetetrahydrofolate + NADP+ <=> 5,10-Methenyltetrahydrofolate + NADPH (R01220, EC 1.5.1.5). Catalysed by methylenetetrahydrofolate dehydrogenase (NADP+) / methenyltetrahydrofolate cyclohydrolase: SSU98_0490.
Step 3: 5,10-Methenyltetrahydrofolate <=> 10-Formyltetrahydrofolate. 5,10-Methenyltetrahydrofolate + H2O <=> 10-Formyltetrahydrofolate + H+ (R01655, EC 3.5.4.9). Catalysed by methylenetetrahydrofolate dehydrogenase (NADP+) / methenyltetrahydrofolate cyclohydrolase: SSU98_0490.
Step 4: 10-Formyltetrahydrofolate <=> Tetrahydrofolate. Tetrahydrofolate + Formate + ATP <=> ADP + Orthophosphate + 10-Formyltetrahydrofolate (R00943, EC 6.3.4.3). Catalysed by formate--tetrahydrofolate ligase: SSU98_0691.

## Further reactions
- L-Methionine => S-Adenosyl-L-methionine. Orthophosphate + Diphosphate + S-Adenosyl-L-methionine <=> ATP + L-Methionine + H2O (R00177, EC 2.5.1.6). Catalysed by S-adenosylmethionine synthetase: SSU98_1632.
- 5,10-Methylenetetrahydrofolate <=> Dihydrofolate. dUMP + 5,10-Methylenetetrahydrofolate <=> Dihydrofolate + dTMP (R02101, EC 2.1.1.45). Catalysed by thymidylate synthase: SSU98_0834.
- Dihydrofolate <=> Tetrahydrofolate. Tetrahydrofolate + NAD+ <=> Dihydrofolate + NADH + H+ (R00936, EC 1.5.1.3). Catalysed by dihydrofolate reductase: SSU98_0835.
- Dihydrofolate <=> Tetrahydrofolate. Tetrahydrofolate + NADP+ <=> Dihydrofolate + NADPH + H+ (R00939, EC 1.5.1.3). Catalysed by dihydrofolate reductase: SSU98_0835.
- 5,10-Methylenetetrahydrofolate => 5-Methyltetrahydrofolate. 5-Methyltetrahydrofolate + NAD+ <=> 5,10-Methylenetetrahydrofolate + NADH + H+ (R07168, EC 1.5.1.54). Catalysed by methylenetetrahydrofolate reductase (NADH): SSU98_1785.
- 5,10-Methenyltetrahydrofolate => Tetrahydrofolate. 5'-Phosphoribosylglycinamide + 5,10-Methenyltetrahydrofolate + H2O <=> 5'-Phosphoribosyl-N-formylglycinamide + Tetrahydrofolate (R04326, EC 2.1.2.2). Catalysed by phosphoribosylglycinamide formyltransferase 1: SSU98_0033.
- 10-Formyltetrahydrofolate <=> Tetrahydrofolate. 10-Formyltetrahydrofolate + 5'-Phosphoribosylglycinamide <=> Tetrahydrofolate + 5'-Phosphoribosyl-N-formylglycinamide (R04325, EC 2.1.2.2). Catalysed by phosphoribosylglycinamide formyltransferase 1: SSU98_0033.
- 10-Formyltetrahydrofolate <=> Tetrahydrofolate. 10-Formyltetrahydrofolate + 1-(5'-Phosphoribosyl)-5-amino-4-imidazolecarboxamide <=> Tetrahydrofolate + 1-(5'-Phosphoribosyl)-5-formamido-4-imidazolecarboxamide (R04560, EC 2.1.2.3). Catalysed by phosphoribosylaminoimidazolecarboxamide formyltransferase / IMP cyclohydrolase: SSU98_0034.
- L-Homocysteine => L-Methionine. S-Methyl-L-methionine + L-Homocysteine <=> 2 L-Methionine (R11063, EC 2.1.1.10). Catalysed by homocysteine S-methyltransferase: SSU98_2025.
- Folate => Tetrahydrofolate. Tetrahydrofolate + 2 NAD+ <=> Folate + 2 NADH + 2 H+ (R00937, EC 1.5.1.3). Catalysed by dihydrofolate reductase: SSU98_0835.
- Folate => Tetrahydrofolate. Tetrahydrofolate + 2 NADP+ <=> Folate + 2 NADPH + 2 H+ (R00940, EC 1.5.1.3). Catalysed by dihydrofolate reductase: SSU98_0835.
- Folate <=> Dihydrofolate. Dihydrofolate + NAD+ <=> Folate + NADH + H+ (R02235, EC 1.5.1.3). Catalysed by dihydrofolate reductase: SSU98_0835.
- Folate <=> Dihydrofolate. Dihydrofolate + NADP+ <=> Folate + NADPH + H+ (R02236, EC 1.5.1.3). Catalysed by dihydrofolate reductase: SSU98_0835.

## Other genes on the map
- SSU98_1837: Pyruvate\/2-oxoglutarate dehydrogenase complex, dihydrolipoamide dehydrogenase (E3) component, and related enzymes [K00382; EC 1.8.1.4]

## Modules complete in this genome
- C1-unit interconversion, prokaryotes (M00140)
